OtherAsp_10_50_loc (panAsp-GEM): Glycolysis / Gluconeogenesis
Organism: Aspergillus
7 reactions and 7 genes.

reaction | equation | compartment | EC | gene rule | PMID
pyruvate:thiamin diphosphate acetaldehydetransferase (decarboxylating) | Pyruvate + Thiamin diphosphate -> CO2 + 2-(alpha-Hydroxyethyl)thiamine diphosphate | cytoplasm | 1.2.4.1, 2.2.1.6, 4.1.1.1 | cluster_6221 | -
Ethanol:NADP+ oxidoreductase | NADP+ + Ethanol <-> NADPH + H+ + Acetaldehyde | cytoplasm | 1.1.1.2, 1.1.1.71 | cluster_7047 | -
ethanol:NAD+ oxidoreductase | NAD+ + Ethanol <-> NADH + H+ + Acetaldehyde | cytoplasm | 1.1.1.1, 1.1.1.71 | cluster_10793 | -
ethanol:NAD+ oxidoreductase | NAD+ + Ethanol <-> NADH + H+ + Acetaldehyde | cytoplasm | 1.1.1.1, 1.1.1.71 | cluster_13203 | -
ATP:D-fructose-6-phosphate 1-phosphotransferase | ATP + beta-D-Fructose 6-phosphate <-> ADP + beta-D-Fructose 1,6-bisphosphate | cytoplasm | 2.7.1.11 | cluster_10231 | -
beta-D-fructose-1,6-bisphosphate D-glyceraldehyde-3-phosphate-lyase (glycerone-phosphate-forming) | beta-D-Fructose 1,6-bisphosphate <-> Glycerone phosphate + D-Glyceraldehyde 3-phosphate | cytoplasm | 4.1.2.13 | cluster_14324 | -
enzyme N6-(dihydrolipoyl)lysine:NAD+ oxidoreductase | NAD+ + Enzyme N6-(dihydrolipoyl)lysine <-> NADH + H+ + Enzyme N6-(lipoyl)lysine | mitochondrion | 1.8.1.4 | cluster_8393 | -

Genes: cluster_6221, cluster_7047, cluster_10793, cluster_14324, cluster_10231, cluster_13203, cluster_8393